One subsystem of Xanthomonas_axonopodis_pv__manihotis_str__CIO151_SEED_model (davidoctaviobotero/Xpm_metabolic_model), a genome-scale metabolic model of Xanthomonas axonopodis: 16 reactions and 18 genes.
The model file names no subsystems; reactions are grouped by the subsystem or pathway that their identifiers have in BiGG, VMH, KEGG or MetaCyc, so a group may be only a fragment of its pathway.

reaction | equation | compartment | EC | gene rule | PMID
ATP:D-ribose 5-phosphotransferase | ATP + D-Ribose ⇌ ADP + H+ + ribose-5-phosphate | cytosol_0 | 2.7.1.15 | fig|1185660.4.peg.865 | -
D ribose 5 phosphate aldose ketose isomerase | ribose-5-phosphate ⇌ D-Ribulose5-phosphate | cytosol_0 | 5.3.1.6 | fig|1185660.4.peg.3241 | -
D-Ribulose-5-phosphate 3-epimerase | D-Ribulose5-phosphate ⇌ D-Xylulose5-phosphate | cytosol_0 | 5.1.3.1 | fig|1185660.4.peg.3420 | -
Sedoheptulose 7 phosphate D glyceraldehyde 3 phosphate glycolaldehyde transferase | Glyceraldehyde3-phosphate + Sedoheptulose7-phosphate ⇌ ribose-5-phosphate + D-Xylulose5-phosphate | cytosol_0 | 2.2.1.1 | fig|1185660.4.peg.3200 | -
ATP D ribose 5 phosphate diphosphotransferase | ATP + ribose-5-phosphate ⇌ AMP + H+ + PRPP | cytosol_0 | 2.7.6.1 | fig|1185660.4.peg.978 | -
ATP:2-dehydro-3-deoxy-D-gluconate 6-phosphotransferase | ATP + 2-keto-3-deoxygluconate ⇌ ADP + H+ + 2-Keto-3-deoxy-6-phosphogluconate | cytosol_0 | 2.7.1.178, 2.7.1.45 | fig|1185660.4.peg.99 | -
2 dehydro 3 deoxy D gluconate 6 phosphate D glyceraldehyde 3 phosphate lyase | 2-Keto-3-deoxy-6-phosphogluconate ⇌ Pyruvate + Glyceraldehyde3-phosphate | cytosol_0 | 4.1.2.-, 4.1.2.14 | fig|1185660.4.peg.2340 and fig|1185660.4.peg.2340 | -
sedoheptulose 7 phosphate D glyceraldehyde 3 phosphate glyceronetransferase | Glyceraldehyde3-phosphate + Sedoheptulose7-phosphate ⇌ D-fructose-6-phosphate + D-Erythrose4-phosphate | cytosol_0 | 2.2.1.2 | fig|1185660.4.peg.933 | -
ATP R glycerate 2 phosphotransferase | ATP + Glycerate ⇌ ADP + H+ + 2-Phospho-D-glycerate | cytosol_0 | 2.7.1.-, 2.7.1.165, 2.7.1.31 | fig|1185660.4.peg.1376 | -
Deoxyribokinase | ADP + H+ + deoxyribose-5-phosphate ⇌ ATP + Thyminose | cytosol_0 | 2.7.1.15 | fig|1185660.4.peg.865 | -
beta-D-Glucose-6-phosphate:NADP+ 1-oxoreductase | NADP + beta-D-Glucose 6-phosphate ⇌ NADPH + H+ + 6-phospho-D-glucono-1-5-lactone | cytosol_0 | 1.1.1.49 | fig|1185660.4.peg.4250 or fig|1185660.4.peg.2336 | -
6-Phospho-D-glucono-1,5-lactone lactonohydrolase | H2O + 6-phospho-D-glucono-1-5-lactone → H+ + 6-Phospho-D-gluconate | cytosol_0 | 3.1.1.31 | fig|1185660.4.peg.2338 | -
6 Phospho D gluconate hydro lyase2 dehydro 3 deoxy 6 phospho D gluconate forming | 6-Phospho-D-gluconate → H2O + 2-Keto-3-deoxy-6-phosphogluconate | cytosol_0 | 4.2.1.12 | fig|1185660.4.peg.2339 | -
6-Phospho-D-gluconate:NADP+ 2-oxidoreductase (decarboxylating) | NADP + 6-Phospho-D-gluconate → NADPH + CO2 + D-Ribulose5-phosphate | cytosol_0 | 1.1.1.351, 1.1.1.44 | fig|1185660.4.peg.715 | -
ATP:D-Gluconate 6-phosphotransferase | ATP + GLCN ⇌ ADP + H+ + 6-Phospho-D-gluconate | cytosol_0 | 2.7.1.12 | fig|1185660.4.peg.4036 or fig|1185660.4.peg.4036 | -
D-Glucono-1,5-lactone lactonohydrolase | H2O + Gluconolactone → H+ + GLCN | cytosol_0 | 3.1.1.17 | fig|1185660.4.peg.4088 or fig|1185660.4.peg.528 or fig|1185660.4.peg.916 | -

Subsystem: Pentose phosphate pathway